EMBL GEMs Vibrio parahaemolyticus RIMD 2210633: Methylglyoxal Metabolism
Organism: Vibrio parahaemolyticus RIMD 2210633
6 reactions and 9 genes.
The model file names no subsystems; reactions are grouped by the subsystem or pathway that their identifiers have in BiGG, VMH, KEGG or MetaCyc, so a group may be only a fragment of its pathway.

1. Methylglyoxal synthase (MGSA), EC 4.2.3.3
   Dihydroxyacetone phosphate => Methylglyoxal + Phosphate  (cytosol)
   Genes: NP_796464.1 or NP_800183.1 (can also be spontaneous)

2. Aldose reductase (methylglyoxal) (ALR2), EC 1.1.1.-
   H+ + Methylglyoxal + NADPH => Acetol + NADP+  (cytosol)
   Genes: NP_800673.1

3. D-Lactaldehyde:NAD+ 1-oxidoreductase (LALDO2x), EC 1.1.1.79
   H+ + Methylglyoxal + NADH => D-Lactaldehyde + NAD+  (cytosol)
   Genes: NP_796742.1

4. Lacaldehyde reductase (R-propane-1,2-diol forming) (LCARR), EC 1.1.1.77
   H+ + D-Lactaldehyde + NADH <=> (R)-Propane-1,2-diol + NAD+  (cytosol)

5. Lactoylglutathione lyase (LGTHL), EC 4.4.1.5
   Reduced glutathione + Methylglyoxal => (R)-S-Lactoylglutathione  (cytosol)
   Genes: NP_798488.1 or NP_800284.1 or NP_801033.1

6. Hydroxyacylglutathione hydrolase (GLYOX), EC 3.1.2.6
   H2O + (R)-S-Lactoylglutathione => Reduced glutathione + H+ + D-Lactate  (cytosol)
   Genes: NP_798293.1 or NP_798674.1

Genes: NP_800673.1, NP_798293.1, NP_798674.1, NP_796742.1, NP_798488.1, NP_800284.1, NP_801033.1, NP_796464.1, NP_800183.1